Biosynthesis of cofactors - Pistricoccus aurantiacus (part 2 of 2)
KEGG pathway paur01240
Organism: Pistricoccus aurantiacus (Prokaryotes > Bacteria > other Gammaproteobacteria > Pistricoccus)
Projected from a reference pathway through KEGG orthologs, so not all of it need apply to this organism.

Lipoic acid biosynthesis, plants and bacteria, octanoyl-ACP => dihydrolipoyl-E2/H (module M00881, complete in this genome):
4. [Glycine cleavage system H]-N6-octanoyl-L-lysine => Dihydrolipoylprotein. [Glycine cleavage system H]-N6-octanoyl-L-lysine + [Fe-S] cluster scaffold protein carrying a [4Fe-4S]2+ cluster + 2 S-Adenosyl-L-methionine + 2 Reduced [2Fe-2S] ferredoxin + 8 H+ <=> Dihydrolipoylprotein + [Fe-S] cluster scaffold protein + 2 Hydrogen sulfide + 4 Fe2+ + 2 L-Methionine + 2 5'-Deoxyadenosine + 2 Oxidized [2Fe-2S] ferredoxin (R12424, EC 2.8.1.8). Catalysed by lipoyl synthase: lipA.

Glutathione biosynthesis, glutamate => glutathione (module M00118, complete in this genome):
1. L-Glutamate => gamma-L-Glutamyl-L-cysteine. ATP + L-Glutamate + L-Cysteine <=> ADP + Orthophosphate + gamma-L-Glutamyl-L-cysteine (R00894, EC 6.3.2.2). Catalysed by glutamate---cysteine ligase: FGL86_09005.
2. gamma-L-Glutamyl-L-cysteine => Glutathione. ATP + gamma-L-Glutamyl-L-cysteine + Glycine <=> ADP + Orthophosphate + Glutathione (R00497, EC 6.3.2.3). Catalysed by glutathione synthase: gshB (FGL86_04455).

Tetrahydrofolate biosynthesis, mediated by ribA and trpF, GTP => THF (module M00840, partly present):
1. GTP => 2,5-Diamino-6-(5-phospho-D-ribosylamino)pyrimidin-4(3H)-one. Reaction R00425 (ribA, FGL86_09940, ribB), as in step 1 of module M00125.
2. 2,5-Diamino-6-(5-phospho-D-ribosylamino)pyrimidin-4(3H)-one => Dihydroneopterin phosphate. Reaction R11072. No gene is listed for this step.
3. Dihydroneopterin phosphate => 7,8-Dihydroneopterin. Reaction R04621. No gene is listed for this step.
4. 7,8-Dihydroneopterin => 6-(Hydroxymethyl)-7,8-dihydropterin. 7,8-Dihydroneopterin <=> Glycolaldehyde + 6-(Hydroxymethyl)-7,8-dihydropterin (R03504, EC 4.1.2.25). Catalysed by 7,8-dihydroneopterin aldolase/epimerase/oxygenase: folB (FGL86_08510).
5. 6-(Hydroxymethyl)-7,8-dihydropterin => 6-Hydroxymethyl-7,8-dihydropterin diphosphate. ATP + 6-(Hydroxymethyl)-7,8-dihydropterin <=> AMP + 6-Hydroxymethyl-7,8-dihydropterin diphosphate (R03503, EC 2.7.6.3). Catalysed by 2-amino-4-hydroxy-6-hydroxymethyldihydropteridine diphosphokinase: folK (FGL86_05430), folK (FGL86_08505).
6. From the product of step 4: 6-(Hydroxymethyl)-7,8-dihydropterin => Dihydropteroate. 6-(Hydroxymethyl)-7,8-dihydropterin + 4-Aminobenzoate <=> Dihydropteroate + H2O (R03066, EC 2.5.1.15). Catalysed by dihydropteroate synthase: folP (FGL86_05345).
7. From the product of step 5: 6-Hydroxymethyl-7,8-dihydropterin diphosphate => Dihydropteroate. 6-Hydroxymethyl-7,8-dihydropterin diphosphate + 4-Aminobenzoate <=> Diphosphate + Dihydropteroate (R03067, EC 2.5.1.15). Catalysed by dihydropteroate synthase: folP.
8. Dihydropteroate => Dihydrofolate. ATP + Dihydropteroate + L-Glutamate <=> ADP + Orthophosphate + Dihydrofolate (R02237, EC 6.3.2.12, 6.3.2.17). Catalysed by dihydrofolate synthase / folylpolyglutamate synthase: folC (FGL86_15560).
9. Dihydrofolate <=> Tetrahydrofolate. Tetrahydrofolate + NAD+ <=> Dihydrofolate + NADH + H+ (R00936, EC 1.5.1.3). Catalysed by dihydrofolate reductase: FGL86_09130. Alternatively: Tetrahydrofolate + NADP+ <=> Dihydrofolate + NADPH + H+ (R00939, EC 1.5.1.3). Catalysed by dihydrofolate reductase: FGL86_09130.

De novo pyrimidine biosynthesis, glutamine (+ PRPP) => UMP (module M00051, partly present):
1. L-Glutamine => Carbamoyl phosphate. 2 ATP + L-Glutamine + HCO3- + H2O <=> 2 ADP + Orthophosphate + L-Glutamate + Carbamoyl phosphate (R00575, EC 6.3.5.5). Catalysed by carbamoyl-phosphate synthase large subunit: carB (FGL86_05320); carbamoyl-phosphate synthase small subunit: carA (FGL86_05315).
2. Carbamoyl phosphate => N-Carbamoyl-L-aspartate. Carbamoyl phosphate + L-Aspartate <=> Orthophosphate + N-Carbamoyl-L-aspartate (R01397, EC 2.1.3.2). Catalysed by aspartate carbamoyltransferase catalytic subunit: FGL86_04485.
3. N-Carbamoyl-L-aspartate => (S)-Dihydroorotate. (S)-Dihydroorotate + H2O <=> N-Carbamoyl-L-aspartate (R01993, EC 3.5.2.3). Catalysed by dihydroorotase: FGL86_04495, pyrC (FGL86_12925).
4. (S)-Dihydroorotate => Orotate. (S)-Dihydroorotate + Quinone <=> Orotate + Hydroquinone (R01868, EC 1.3.5.2). Catalysed by dihydroorotate dehydrogenase: FGL86_10415.
5. Orotate + 5-Phospho-alpha-D-ribose 1-diphosphate => Orotidine 5'-phosphate. Orotidine 5'-phosphate + Diphosphate <=> Orotate + 5-Phospho-alpha-D-ribose 1-diphosphate (R01870, EC 2.4.2.10). Catalysed by orotate phosphoribosyltransferase: pyrE (FGL86_03895).
6. Orotidine 5'-phosphate => UMP. Orotidine 5'-phosphate <=> UMP + CO2 (R00965, EC 4.1.1.23). Catalysed by orotidine-5'-phosphate decarboxylase: pyrF (FGL86_12125).

Pimeloyl-ACP biosynthesis, BioC-BioH pathway, malonyl-ACP => pimeloyl-ACP (module M00572, partly present):
1. Malonyl-[acyl-carrier protein] => Malonyl-[acp] methyl ester. Reaction R09543. No gene is listed for this step.
2. Malonyl-[acp] methyl ester => 3-Ketoglutaryl-[acp] methyl ester. Malonyl-[acp] methyl ester + Malonyl-[acyl-carrier protein] <=> 3-Ketoglutaryl-[acp] methyl ester + CO2 + Acyl-carrier protein (R10115, EC 2.3.1.179, 2.3.1.41). Catalysed by 3-oxoacyl-[acyl-carrier-protein] synthase I: fabB (FGL86_02305); 3-oxoacyl-[acyl-carrier-protein] synthase II: fabF (FGL86_14410).
3. 3-Ketoglutaryl-[acp] methyl ester => 3-Hydroxyglutaryl-[acp] methyl ester. 3-Ketoglutaryl-[acp] methyl ester + NADPH + H+ <=> 3-Hydroxyglutaryl-[acp] methyl ester + NADP+ (R10116, EC 1.1.1.100). Catalysed by 3-oxoacyl-[acyl-carrier protein] reductase: FGL86_02990, fabG (FGL86_03460), FGL86_08575, fabG (FGL86_14420).
4. 3-Hydroxyglutaryl-[acp] methyl ester => Enoylglutaryl-[acp] methyl ester. 3-Hydroxyglutaryl-[acp] methyl ester <=> Enoylglutaryl-[acp] methyl ester + H2O (R10117, EC 4.2.1.59). Catalysed by 3-hydroxyacyl-[acyl-carrier-protein] dehydratase: fabZ (FGL86_06690).
5. Enoylglutaryl-[acp] methyl ester => Glutaryl-[acp] methyl ester. Reaction R10118. No gene is listed for this step.
6. Glutaryl-[acp] methyl ester => 3-Ketopimeloyl-[acp] methyl ester. Glutaryl-[acp] methyl ester + Malonyl-[acyl-carrier protein] <=> 3-Ketopimeloyl-[acp] methyl ester + CO2 + Acyl-carrier protein (R10119, EC 2.3.1.179, 2.3.1.41). Catalysed by 3-oxoacyl-[acyl-carrier-protein] synthase I: fabB; 3-oxoacyl-[acyl-carrier-protein] synthase II: fabF.
7. 3-Ketopimeloyl-[acp] methyl ester => 3-Hydroxypimeloyl-[acp] methyl ester. 3-Ketopimeloyl-[acp] methyl ester + NADPH + H+ <=> 3-Hydroxypimeloyl-[acp] methyl ester + NADP+ (R10120, EC 1.1.1.100). Catalysed by 3-oxoacyl-[acyl-carrier protein] reductase: FGL86_02990, fabG, FGL86_08575.
8. 3-Hydroxypimeloyl-[acp] methyl ester => Enoylpimeloyl-[acp] methyl ester. 3-Hydroxypimeloyl-[acp] methyl ester <=> Enoylpimeloyl-[acp] methyl ester + H2O (R10121, EC 4.2.1.59). Catalysed by 3-hydroxyacyl-[acyl-carrier-protein] dehydratase: fabZ.
9. Enoylpimeloyl-[acp] methyl ester => Pimeloyl-[acyl-carrier protein] methyl ester. Reaction R10122. No gene is listed for this step.
10. Pimeloyl-[acyl-carrier protein] methyl ester => Pimeloyl-[acyl-carrier protein]. Reaction R09725. No gene is listed for this step.

Thiamine biosynthesis, prokaryotes, AIR (+ DXP/glycine) => TMP/TPP (module M00895, partly present):
1. Sulfur-carrier protein => Adenylyl-[sulfur-carrier protein]. Reaction R07459. No gene is listed for this step.
2. Adenylyl-[sulfur-carrier protein] => Thiocarboxy-[sulfur-carrier protein]. Reaction R07461. No gene is listed for this step.
3. New starting compound: Glycine => Iminoglycine. Glycine + Oxygen <=> Iminoglycine + Hydrogen peroxide (R07463, EC 1.4.3.19). Catalysed by glycine oxidase: thiO (FGL86_00040).
4. 1-Deoxy-D-xylulose 5-phosphate + Iminoglycine + Thiocarboxy-[sulfur-carrier protein] => 2-[(2R,5Z)-2-Carboxy-4-methylthiazol-5(2H)-ylidene]ethyl phosphate. 1-Deoxy-D-xylulose 5-phosphate + Iminoglycine + Thiocarboxy-[sulfur-carrier protein] <=> 2-[(2R,5Z)-2-Carboxy-4-methylthiazol-5(2H)-ylidene]ethyl phosphate + Sulfur-carrier protein + 2 H2O (R10247, EC 2.8.1.10). Catalysed by thiazole synthase: FGL86_04890.
5. 2-[(2R,5Z)-2-Carboxy-4-methylthiazol-5(2H)-ylidene]ethyl phosphate => 2-(2-Carboxy-4-methylthiazol-5-yl)ethyl phosphate. Reaction R09977. No gene is listed for this step.
6. New starting compound: Aminoimidazole ribotide => 4-Amino-2-methyl-5-(phosphooxymethyl)pyrimidine. Reaction R03472. No gene is listed for this step.
7. 4-Amino-2-methyl-5-(phosphooxymethyl)pyrimidine => 4-Amino-5-hydroxymethyl-2-methylpyrimidine diphosphate. ATP + 4-Amino-2-methyl-5-(phosphooxymethyl)pyrimidine <=> ADP + 4-Amino-5-hydroxymethyl-2-methylpyrimidine diphosphate (R04509, EC 2.7.4.7). Catalysed by hydroxymethylpyrimidine/phosphomethylpyrimidine kinase: FGL86_04200, thiD (FGL86_04960).
8. 4-Amino-5-hydroxymethyl-2-methylpyrimidine diphosphate + 2-(2-Carboxy-4-methylthiazol-5-yl)ethyl phosphate => Thiamin monophosphate. 4-Amino-5-hydroxymethyl-2-methylpyrimidine diphosphate + 2-(2-Carboxy-4-methylthiazol-5-yl)ethyl phosphate <=> Thiamin monophosphate + Diphosphate + CO2 (R10712, EC 2.5.1.3). Catalysed by thiamine-phosphate pyrophosphorylase: thiE (FGL86_03130).
9. Thiamin monophosphate => Thiamin diphosphate. ATP + Thiamin monophosphate <=> ADP + Thiamin diphosphate (R00617, EC 2.7.4.16). Catalysed by thiamine-monophosphate kinase: thiL (FGL86_08905).

C1-unit interconversion, prokaryotes (module M00140, partly present):
1. Tetrahydrofolate => 5,10-Methylenetetrahydrofolate. 5,10-Methylenetetrahydrofolate + Glycine + H2O <=> Tetrahydrofolate + L-Serine (R00945, EC 2.1.2.1). Catalysed by glycine hydroxymethyltransferase: FGL86_03285.
2. 5,10-Methylenetetrahydrofolate <=> 5,10-Methenyltetrahydrofolate. 5,10-Methylenetetrahydrofolate + NADP+ <=> 5,10-Methenyltetrahydrofolate + NADPH (R01220, EC 1.5.1.5). Catalysed by methylenetetrahydrofolate dehydrogenase (NADP+) / methenyltetrahydrofolate cyclohydrolase: folD (FGL86_12735).
3. 5,10-Methenyltetrahydrofolate <=> 10-Formyltetrahydrofolate. 5,10-Methenyltetrahydrofolate + H2O <=> 10-Formyltetrahydrofolate + H+ (R01655, EC 3.5.4.9). Catalysed by methylenetetrahydrofolate dehydrogenase (NADP+) / methenyltetrahydrofolate cyclohydrolase: folD.
4. 10-Formyltetrahydrofolate => Tetrahydrofolate. Reaction R00943. No gene is listed for this step.

Further reactions:
- Uroporphyrinogen III => Precorrin 2. 2 S-Adenosyl-L-methionine + Uroporphyrinogen III <=> 2 S-Adenosyl-L-homocysteine + Precorrin 2 (R03194, EC 2.1.1.107). Catalysed by uroporphyrin-III C-methyltransferase: cobA (FGL86_15465), cobA (FGL86_16655); uroporphyrin-III C-methyltransferase: FGL86_05115.
- Sirohydrochlorin => Cobalt-sirohydrochlorin. Sirohydrochlorin + Cobalt ion <=> Cobalt-sirohydrochlorin + 2 H+ (R05807, EC 4.99.1.3). Catalysed by sirohydrochlorin cobaltochelatase: FGL86_02285.
- Hydrogenobyrinate a,c diamide => Cob(II)yrinate a,c diamide. Hydrogenobyrinate a,c diamide + Cobalt ion + ATP + H2O <=> Cob(II)yrinate a,c diamide + Orthophosphate + ADP + H+ (R05227, EC 6.6.1.2). Catalysed by cobaltochelatase CobS: FGL86_00050; cobaltochelatase CobT: FGL86_00055.
- 1,4-Dihydroxy-2-naphthoate + all-trans-Polyprenyl diphosphate => Demethylmenaquinol. all-trans-Polyprenyl diphosphate + 1,4-Dihydroxy-2-naphthoate <=> Demethylmenaquinol + Diphosphate + CO2 (R10757, EC 2.5.1.74). Catalysed by 1,4-dihydroxy-2-naphthoate polyprenyltransferase: FGL86_14155.
- Demethylmenaquinol => Menaquinol. Demethylmenaquinol + S-Adenosyl-L-methionine <=> Menaquinol + S-Adenosyl-L-homocysteine (R09736, EC 2.1.1.163). Catalysed by demethylmenaquinone methyltransferase / 2-methoxy-6-polyprenyl-1,4-benzoquinol methylase: ubiE.
- Cob(II)yrinate a,c diamide => Adenosyl cobyrinate a,c diamide. 2 ATP + 2 Cob(II)yrinate a,c diamide + [Reduced NADPH---hemoprotein reductase] <=> 2 Triphosphate + 2 Adenosyl cobyrinate a,c diamide + [Oxidized NADPH---hemoprotein reductase] (R12184, EC 2.5.1.17). Catalysed by cob(I)alamin adenosyltransferase: cobO (FGL86_11020).
- Coproporphyrin III => Fe-coproporphyrin III. Fe-coproporphyrin III + 2 H+ <=> Coproporphyrin III + Fe2+ (R11329, EC 4.99.1.9). Catalysed by protoporphyrin/coproporphyrin ferrochelatase: FGL86_08290.
- D-Glucose 1-phosphate => UDP-glucose. UTP + D-Glucose 1-phosphate <=> Diphosphate + UDP-glucose (R00289, EC 2.7.7.9). Catalysed by UTP--glucose-1-phosphate uridylyltransferase: galU (FGL86_13325).
- UDP-glucose => UDP-glucuronate. UDP-glucose + H2O + 2 NAD+ <=> UDP-glucuronate + 2 NADH + 2 H+ (R00286, EC 1.1.1.22). Catalysed by UDPglucose 6-dehydrogenase: FGL86_13330, FGL86_13795.
- Siroheme => 12,18-Didecarboxysiroheme. Siroheme <=> 12,18-Didecarboxysiroheme + 2 CO2 (R12000, EC 4.1.1.111). Catalysed by siroheme decarboxylase: FGL86_16665, FGL86_16670, FGL86_16675, FGL86_16680.
- Chorismate => 4-Amino-4-deoxychorismate. Chorismate + L-Glutamine <=> 4-Amino-4-deoxychorismate + L-Glutamate (R01716, EC 2.6.1.85). Catalysed by para-aminobenzoate synthetase component I: pabB (FGL86_15825).
- 4-Amino-4-deoxychorismate => 4-Aminobenzoate. 4-Amino-4-deoxychorismate <=> 4-Aminobenzoate + Pyruvate (R05553, EC 4.1.3.38). Catalysed by 4-amino-4-deoxychorismate lyase: pabC (FGL86_14405).
- Phylloquinone => Phylloquinol. Phylloquinone + NADH + H+ <=> Phylloquinol + NAD+ (R03816, EC 1.6.5.2). Catalysed by NAD(P)H dehydrogenase (quinone): FGL86_03545; NAD(P)H dehydrogenase (quinone): wrbA (FGL86_06385), wrbA (FGL86_13515).
- Heme => Heme O. Heme + H2O + trans,trans-Farnesyl diphosphate <=> Heme O + Diphosphate (R07411, EC 2.5.1.141). Catalysed by heme o synthase: cyoE (FGL86_09870), FGL86_12990.
- Heme O => Heme A. Heme O + H2O + 2 Acceptor <=> Heme A + 2 Reduced acceptor (R07412, EC 1.17.99.9). Catalysed by heme a synthase: FGL86_12985.
- GTP => 7,8-Dihydroneopterin 3'-triphosphate. GTP + H2O <=> 7,8-Dihydroneopterin 3'-triphosphate + Formate (R00424, EC 3.5.4.16). Catalysed by GTP cyclohydrolase IA: folE (FGL86_15425).
- 4-Methyl-5-(2-phosphooxyethyl)thiazole + 4-Amino-5-hydroxymethyl-2-methylpyrimidine diphosphate => Thiamin monophosphate. 4-Amino-5-hydroxymethyl-2-methylpyrimidine diphosphate + 4-Methyl-5-(2-phosphooxyethyl)thiazole <=> Diphosphate + Thiamin monophosphate (R03223, EC 2.5.1.3). Catalysed by thiamine-phosphate pyrophosphorylase: thiE.
- Menaquinone => Menaquinol. Menaquinone + H+ + NADH <=> Menaquinol + NAD+ (R02964, EC 1.6.5.2). Catalysed by NAD(P)H dehydrogenase (quinone): FGL86_03545; NAD(P)H dehydrogenase (quinone): wrbA.
- NAD+ => NADP+. ATP + NAD+ <=> ADP + NADP+ (R00104, EC 2.7.1.23). Catalysed by NAD+ kinase: FGL86_16190.
- Dihydrofolate <=> Folate. Dihydrofolate + NAD+ <=> Folate + NADH + H+ (R02235, EC 1.5.1.3). Catalysed by dihydrofolate reductase: FGL86_09130.
- Folate => Tetrahydrofolate. Tetrahydrofolate + 2 NAD+ <=> Folate + 2 NADH + 2 H+ (R00937, EC 1.5.1.3). Catalysed by dihydrofolate reductase: FGL86_09130.
- Tetrahydrofolate <=> THF-L-glutamate. ATP + Tetrahydrofolate + L-Glutamate <=> ADP + Orthophosphate + THF-L-glutamate (R00942, EC 6.3.2.17). Catalysed by dihydrofolate synthase / folylpolyglutamate synthase: folC.
- Folate => Tetrahydrofolate. Tetrahydrofolate + 2 NADP+ <=> Folate + 2 NADPH + 2 H+ (R00940, EC 1.5.1.3). Catalysed by dihydrofolate reductase: FGL86_09130.
- Dihydrofolate <=> Folate. Dihydrofolate + NADP+ <=> Folate + NADPH + H+ (R02236, EC 1.5.1.3). Catalysed by dihydrofolate reductase: FGL86_09130.
- UDP-glucuronate <=> UDP-D-galacturonate (R01385, EC 5.1.3.6). Catalysed by UDP-glucuronate 4-epimerase: FGL86_13800.
- Thiamine => 5-(2-Hydroxyethyl)-4-methylthiazole + 4-Amino-5-hydroxymethyl-2-methylpyrimidine. Thiamine + H2O <=> 4-Amino-5-hydroxymethyl-2-methylpyrimidine + 5-(2-Hydroxyethyl)-4-methylthiazole + H+ (R02133, EC 3.5.99.2). Catalysed by thiaminase (transcriptional activator TenA): FGL86_00535, tenA (FGL86_09900).
- 4-Amino-5-hydroxymethyl-2-methylpyrimidine => 4-Amino-2-methyl-5-(phosphooxymethyl)pyrimidine. ATP + 4-Amino-5-hydroxymethyl-2-methylpyrimidine <=> ADP + 4-Amino-2-methyl-5-(phosphooxymethyl)pyrimidine (R03471, EC 2.7.1.49). Catalysed by hydroxymethylpyrimidine/phosphomethylpyrimidine kinase: FGL86_04200, thiD.
- 5-(2-Hydroxyethyl)-4-methylthiazole => 4-Methyl-5-(2-phosphooxyethyl)thiazole. ATP + 5-(2-Hydroxyethyl)-4-methylthiazole <=> ADP + 4-Methyl-5-(2-phosphooxyethyl)thiazole (R04448, EC 2.7.1.50). Catalysed by hydroxyethylthiazole kinase: thiM (FGL86_03125).
- Enzyme N6-(dihydrolipoyl)lysine <=> Enzyme N6-(lipoyl)lysine. Enzyme N6-(dihydrolipoyl)lysine + NAD+ <=> Enzyme N6-(lipoyl)lysine + NADH + H+ (R07618, EC 1.8.1.4). Catalysed by dihydrolipoyl dehydrogenase: lpdA (FGL86_10155), FGL86_16830.
- L-Methionine => S-Adenosyl-L-methionine. Orthophosphate + Diphosphate + S-Adenosyl-L-methionine <=> ATP + L-Methionine + H2O (R00177, EC 2.5.1.6). Catalysed by S-adenosylmethionine synthetase: FGL86_02695.
- Nicotinamide => Nicotinate. Nicotinamide + H2O <=> Nicotinate + Ammonia (R01268, EC 3.5.1.19). Catalysed by nicotinamidase/pyrazinamidase: FGL86_17285.
- Nicotinate => Nicotinate D-ribonucleotide. Nicotinate D-ribonucleotide + Diphosphate + ADP + Orthophosphate <=> Nicotinate + 5-Phospho-alpha-D-ribose 1-diphosphate + ATP + H2O + H+ (R01724, EC 6.3.4.21). Catalysed by nicotinate phosphoribosyltransferase: FGL86_17290, pncB (FGL86_17365).
- Cob(I)alamin => Cobamide coenzyme. ATP + Cob(I)alamin <=> Triphosphate + Cobamide coenzyme (R01492, EC 2.5.1.17). Catalysed by cob(I)alamin adenosyltransferase: cobO.
- L-Cysteine => [Enzyme]-S-sulfanylcysteine. [Enzyme]-cysteine + L-Cysteine <=> [Enzyme]-S-sulfanylcysteine + L-Alanine (R07460, EC 2.8.1.7). Catalysed by cysteine desulfurase: FGL86_01050.
- Octanoic acid => [Lipoyl-carrier protein E2]-N6-octanoyl-L-lysine. ATP + Octanoic acid + Lipoyl-carrier protein E2 <=> [Lipoyl-carrier protein E2]-N6-octanoyl-L-lysine + AMP + Diphosphate (R12429, EC 6.3.1.20). Catalysed by lipoate---protein ligase: FGL86_01590.
- 7,8-Dihydrobiopterin => Tetrahydrobiopterin. Tetrahydrobiopterin + NADP+ <=> 7,8-Dihydrobiopterin + NADPH + H+ (R11765, EC 1.5.1.3). Catalysed by dihydrofolate reductase: FGL86_09130.
- THF-polyglutamate <=> THF-polyglutamate. ATP + THF-polyglutamate(n) + L-Glutamate <=> ADP + Orthophosphate + THF-polyglutamate(n+1) (R04241, EC 6.3.2.17). Catalysed by dihydrofolate synthase / folylpolyglutamate synthase: folC.

Other genes on the map:
- FGL86_04590: sterol-binding protein [K24843]

Modules complete in this genome:
- Riboflavin biosynthesis, plants and bacteria, GTP => riboflavin/FMN/FAD (M00125)
- Adenine ribonucleotide biosynthesis, IMP => ADP,ATP (M00049)
- Pyrimidine ribonucleotide biosynthesis, UMP => UDP/UTP,CDP/CTP (M00052)
- NAD biosynthesis, aspartate => quinolinate => NAD (M00115)
- Ubiquinone biosynthesis, prokaryotes, chorismate (+ polyprenyl-PP) => ubiquinol (M00117)
- Glutathione biosynthesis, glutamate => glutathione (M00118)
- Pantothenate biosynthesis, valine/L-aspartate => pantothenate (M00119)
- Coenzyme A biosynthesis, pantothenate => CoA (M00120)
- Heme biosynthesis, plants and bacteria, glutamate => heme (M00121)
- Pyridoxal phosphate biosynthesis, erythrose-4P => pyridoxal-P (M00124)
- Lipoic acid biosynthesis, plants and bacteria, octanoyl-ACP => dihydrolipoyl-E2/H (M00881)
- Molybdenum cofactor biosynthesis, GTP => molybdenum cofactor (M00880)
- Ubiquinone biosynthesis, O2-independent, prokaryotes, chorismate (+ polyprenyl-PP) => ubiquinol (M00989)
